Alanine and Aspartate Metabolism in Saccharomyces cerevisiae S288C
Subsystem of iMM904 (bheavner/yeast_models), a genome-scale metabolic model of Saccharomyces cerevisiae S288C. It holds 9 reactions and 11 genes.

- 2 Oxoglutarate + L Alanine <-> L Glutamate + Pyruvate in the cytosol. L alanine transaminase (EC 2.6.1.2), encoded by ALT2 [YDR111C].
- 2 Oxoglutarate + L Aspartate <-> L Glutamate + Oxaloacetate in the cytosol. aspartate transaminase (EC 2.6.1.1), encoded by AAT2 [YLR027C].
- 2 Oxoglutarate + L Alanine <-> L Glutamate + Pyruvate in the mitochondria. L alanine transaminase mitochondrial (EC 2.6.1.2), encoded by ALT1 [YLR089C].
- 2 Oxoglutarate + L Aspartate <-> L Glutamate + Oxaloacetate in the mitochondria. aspartate transaminase (EC 2.6.1.1), encoded by AAT1 [YKL106W].
- L Aspartate + ATP + L Glutamine + H2O -> AMP + L Asparagine + L Glutamate + H + Diphosphate in the cytosol. asparagine synthase glutamine hydrolysing (EC 6.3.5.4), encoded by YML096W or ASN2 [YGR124W] or ASN1 [YPR145W].
- L Aspartate + ATP -> 4 Phospho L aspartate + ADP in the cytosol. aspartate kinase irreversible (EC 2.7.2.4), encoded by HOM3 [YER052C].
- 4 Phospho L aspartate + H + Nicotinamide adenine dinucleotide phosphate reduced -> L Aspartate 4 semialdehyde + Nicotinamide adenine dinucleotide phosphate + Phosphate in the cytosol. aspartate semialdehyde dehydrogenase irreversible (EC 1.2.1.11), encoded by HOM2 [YDR158W].
- 2 Oxoglutarate + L Aspartate <-> L Glutamate + Oxaloacetate in the peroxisome. aspartate transaminase peroxisomal (EC 2.6.1.1), encoded by AAT2 [YLR027C].
- S Adenosyl L methionine + L Homocysteine -> S Adenosyl L homocysteine + H + L Methionine in the cytosol. homocysteine S methyltransferase (EC 2.1.1.10), encoded by SAM4 [YPL273W] or MHT1 [YLL062C].

Genes: ALT2, ALT1, HOM2, YML096W, ASN2, ASN1, HOM3, AAT2, AAT1, SAM4, MHT1